Riboflavin metabolism - Bradyrhizobium genosp. A
KEGG pathway bgea00740
Organism: Bradyrhizobium genosp. A (Prokaryotes > Bacteria > Alphaproteobacteria > Bradyrhizobium)
Derived from the reference map by orthology, which does not show that the pathway is active here.
Only part of this genome's gene assignments is listed here.
Class: Metabolism > Metabolism of cofactors and vitamins

Reactions
- GTP => 2,5-Diamino-6-(5-phospho-D-ribosylamino)pyrimidin-4(3H)-one. GTP + 4 H2O <=> Formate + 2,5-Diamino-6-(5-phospho-D-ribosylamino)pyrimidin-4(3H)-one + 2 Orthophosphate (R00425, EC 3.5.4.25). Catalysed by 3,4-dihydroxy 2-butanone 4-phosphate synthase / GTP cyclohydrolase II: ribB (ACP2YP_10715).
- 2,5-Diamino-6-(5-phospho-D-ribosylamino)pyrimidin-4(3H)-one => 5-Amino-6-(5'-phosphoribosylamino)uracil. 2,5-Diamino-6-(5-phospho-D-ribosylamino)pyrimidin-4(3H)-one + H2O <=> 5-Amino-6-(5'-phosphoribosylamino)uracil + Ammonia (R03459, EC 3.5.4.26). Catalysed by diaminohydroxyphosphoribosylaminopyrimidine deaminase / 5-amino-6-(5-phosphoribosylamino)uracil reductase: ribD (ACP2YP_22505).
- 5-Amino-6-(5'-phosphoribosylamino)uracil => 5-Amino-6-(5'-phospho-D-ribitylamino)uracil. 5-Amino-6-(5'-phospho-D-ribitylamino)uracil + NADP+ <=> 5-Amino-6-(5'-phosphoribosylamino)uracil + NADPH + H+ (R03458, EC 1.1.1.193). Catalysed by diaminohydroxyphosphoribosylaminopyrimidine deaminase / 5-amino-6-(5-phosphoribosylamino)uracil reductase: ribD.
- D-Ribulose 5-phosphate => L-3,4-Dihydroxybutan-2-one 4-phosphate. D-Ribulose 5-phosphate <=> L-3,4-Dihydroxybutan-2-one 4-phosphate + Formate (R07281, EC 4.1.99.12). Catalysed by 3,4-dihydroxy 2-butanone 4-phosphate synthase / GTP cyclohydrolase II: ribB.
- Reduced FMN => Dimethylbenzimidazole. Reduced FMN + Oxygen <=> Dimethylbenzimidazole + D-Erythrose 4-phosphate + H2O (R09083, EC 1.13.11.79). Catalysed by 5,6-dimethylbenzimidazole synthase: bluB (ACP2YP_14935).
